Heparan sulfate degradation in Homo sapiens
Subsystem of blankName (saracardoso/Metabolic_Models), a genome-scale metabolic model of Homo sapiens. It holds 30 reactions and 13 genes.

1. MAR07225, EC 3.2.1.166
   H2O + heparan sulfate proteoglycan -> [protein]-L-serine + heparan sulfate, free chain  (lysosome)
   Genes: HPSE2 or HPSE
   MetaNetX MNXR100738

2. MAR07226, EC 3.1.6.14
   H2O + heparan sulfate, free chain -> H+ + heparan sulfate, degradation product 1 + sulfate  (lysosome)
   Genes: GNS
   MetaNetX MNXR104219

3. MAR07227, EC 3.10.1.1
   H2O + heparan sulfate, degradation product 1 -> H+ + heparan sulfate, degradation product 2 + sulfate  (lysosome)
   Genes: SGSH
   MetaNetX MNXR100705

4. MAR07228, EC 2.3.1.78
   acetyl-CoA [cytosol] + heparan sulfate, degradation product 2 [lysosome] -> CoA [cytosol] + H+ [lysosome] + heparan sulfate, degradation product 3 [lysosome]
   Genes: HGSNAT
   MetaNetX MNXR100709

5. MAR07229, EC 3.2.1.50
   H2O + heparan sulfate, degradation product 3 -> heparan sulfate, degradation product 4 + N-acetylglucosamine  (lysosome)
   Genes: NAGLU
   MetaNetX MNXR100189

6. MAR07230, EC 3.2.1.76
   H2O + heparan sulfate, degradation product 4 -> heparan sulfate, degradation product 5 + L-iduronic acid  (lysosome)
   Genes: IDUA
   MetaNetX MNXR100797

7. MAR07231, EC 3.1.6.14
   H2O + heparan sulfate, degradation product 5 -> H+ + heparan sulfate, degradation product 6 + sulfate  (lysosome)
   Genes: GNS
   MetaNetX MNXR104227

8. MAR07232, EC 3.10.1.1
   H2O + heparan sulfate, degradation product 6 -> H+ + heparan sulfate, degradation product 7 + sulfate  (lysosome)
   Genes: SGSH
   MetaNetX MNXR100706

9. MAR07233, EC 2.3.1.78
   acetyl-CoA [cytosol] + heparan sulfate, degradation product 7 [lysosome] -> CoA [cytosol] + H+ [lysosome] + heparan sulfate, degradation product 8 [lysosome]
   Genes: HGSNAT
   MetaNetX MNXR100710

10. MAR07234, EC 3.2.1.50
   H2O + heparan sulfate, degradation product 8 -> heparan sulfate, degradation product 9 + N-acetylglucosamine  (lysosome)
   Genes: NAGLU
   MetaNetX MNXR100190

11. MAR07235, EC 3.2.1.31
   H2O + heparan sulfate, degradation product 9 -> glucuronate + heparan sulfate, degradation product 10  (lysosome)
   Genes: KL or GUSB
   MetaNetX MNXR100156

12. MAR07236
   H2O + heparan sulfate, degradation product 10 -> H+ + heparan sulfate, degradation product 11 + sulfate  (lysosome)
   MetaNetX MNXR104168

13. MAR07237, EC 3.1.6.14
   H2O + heparan sulfate, degradation product 11 -> H+ + heparan sulfate, degradation product 12 + sulfate  (lysosome)
   Genes: GNS
   MetaNetX MNXR104228

14. MAR07238, EC 3.10.1.1
   H2O + heparan sulfate, degradation product 12 -> H+ + heparan sulfate, degradation product 13 + sulfate  (lysosome)
   Genes: SGSH
   MetaNetX MNXR100707

15. MAR07239, EC 2.3.1.78
   acetyl-CoA [cytosol] + heparan sulfate, degradation product 13 [lysosome] -> CoA [cytosol] + H+ [lysosome] + heparan sulfate, degradation product 14 [lysosome]
   Genes: HGSNAT
   MetaNetX MNXR100711

16. MAR07240, EC 3.2.1.50
   H2O + heparan sulfate, degradation product 14 -> heparan sulfate, degradation product 15 + N-acetylglucosamine  (lysosome)
   Genes: NAGLU
   MetaNetX MNXR100191

17. MAR07241, EC 3.1.6.13
   H2O + heparan sulfate, degradation product 15 -> H+ + heparan sulfate, degradation product 16 + sulfate  (lysosome)
   Genes: IDS
   MetaNetX MNXR104159

18. MAR07242, EC 3.2.1.76
   H2O + heparan sulfate, degradation product 16 -> heparan sulfate, degradation product 17 + L-iduronic acid  (lysosome)
   Genes: IDUA
   MetaNetX MNXR100798

19. MAR07243
   H2O + heparan sulfate, degradation product 17 -> H+ + heparan sulfate, degradation product 18 + sulfate  (lysosome)
   MetaNetX MNXR104169

20. MAR07244, EC 3.10.1.1
   H2O + heparan sulfate, degradation product 18 -> H+ + heparan sulfate, degradation product 19 + sulfate  (lysosome)
   Genes: SGSH
   MetaNetX MNXR100708

21. MAR07245, EC 2.3.1.78
   acetyl-CoA [cytosol] + heparan sulfate, degradation product 19 [lysosome] -> CoA [cytosol] + H+ [lysosome] + heparan sulfate, degradation product 20 [lysosome]
   Genes: HGSNAT
   MetaNetX MNXR100712

22. MAR07246, EC 3.2.1.50
   H2O + heparan sulfate, degradation product 20 -> heparan sulfate, degradation product 21 + N-acetylglucosamine  (lysosome)
   Genes: NAGLU
   MetaNetX MNXR100192

23. MAR07247, EC 3.1.6.13
   H2O + heparan sulfate, degradation product 21 -> H+ + heparan sulfate, degradation product 22 + sulfate  (lysosome)
   Genes: IDS
   MetaNetX MNXR104160

24. MAR07248, EC 3.2.1.76
   H2O + heparan sulfate, degradation product 22 -> heparan sulfate, degradation product 23 + L-iduronic acid  (lysosome)
   Genes: IDUA
   MetaNetX MNXR100799

25. MAR07249
   H2O + heparan sulfate, degradation product 23 -> H+ + heparan sulfate, degradation product 24 + sulfate  (lysosome)
   MetaNetX MNXR104170

26. MAR07250, EC 3.2.1.50
   H2O + heparan sulfate, degradation product 24 -> heparan sulfate, degradation product 25 + N-acetylglucosamine  (lysosome)
   Genes: NAGLU
   MetaNetX MNXR100193

27. MAR07251
   3 H2O + heparan sulfate, degradation product 25 -> D-xylose + 2 galactose + glucuronate  (lysosome)
   MetaNetX MNXR101071

28. MAR07571, EC 3.2.1.31
   H2O + hyaluronate -> glucuronate + hyaluronan degradation product 1  (lysosome)
   Genes: KL or GUSB
   MetaNetX MNXR100162

29. MAR07572, EC 3.2.1.52
   H2O + hyaluronan degradation product 1 -> hyaluronan biosynthesis, precursor 1 + N-acetylglucosamine  (lysosome)
   Genes: HEXB or HEXD or HEXA
   MetaNetX MNXR101827

30. MAR07573
   2 H2O + hyaluronan biosynthesis, precursor 1 -> glucuronate + N-acetylglucosamine  (lysosome)
   Genes: GUSB
   MetaNetX MNXR100163